AGORA2 Enterococcus faecium 9730219 1: Glutamate metabolism
Organism: Enterococcus faecium 9730219 1
6 reactions and 6 genes.

reaction | equation | compartment | EC | gene rule | PMID
glutamate racemase | D-Glutamate <=> L-glutamate | cytosol | 5.1.1.3 | 1157429.3.904.peg | -
L-Alanine Transaminase | 2-Oxoglutarate + L-alanine <=> L-glutamate + Pyruvate | cytosol | 2.6.1.2 | 1157429.3.1020.peg | -
Glutamine Synthetase | ATP + L-glutamate + Ammonium => ADP + L-glutamine + H+ + phosphate | cytosol | 6.3.1.2 | 1157429.3.2318_18.peg | -
glutaminase | L-glutamine + H2O => L-glutamate + Ammonium | cytosol | 1.4.1.13, 1.4.7.1, 3.5.1.2, 3.5.1.38, 4.3.3.6, 6.3.4.2, 6.3.5.2, 6.3.5.4, 6.3.5.5 | 1157429.3.726.peg | -
Glutamate Decarboxylase | L-glutamate + H+ => 4-Aminobutanoate + CO2 | cytosol | 4.1.1.15 | SG7_RS04490 | -
glutamate dehydrogenase (NADP) | L-glutamate + H2O + NADP+ <=> 2-Oxoglutarate + H+ + NADPH + Ammonium | cytosol | 1.4.1.4 | 1157429.3.455_8.peg | -